One subsystem of iECSF_1327 (pascalaldo/bigg_models_data), a genome-scale metabolic model of an organism or community that the file does not name: 271 reactions and 7 genes (part 1 of 2).

1. (R)-Propane-1,2-diol transport via diffusion (extracellular to periplasm)
   (R)-Propane-1,2-diol [extracellular space] ⇌ (R)-Propane-1,2-diol [periplasm]
   Genes: ECSF_0244 or ECSF_0850 or ECSF_1329 or ECSF_2097

2. (S)-Propane-1,2-diol transport via diffusion (extracellular to periplasm)
   (S)-Propane-1,2-diol [extracellular space] ⇌ (S)-Propane-1,2-diol [periplasm]
   Genes: ECSF_0244 or ECSF_0850 or ECSF_1329 or ECSF_2097

3. 23cAMP transport via diffusion (extracellular to periplasm)
   2',3'-Cyclic AMP [extracellular space] ⇌ 2',3'-Cyclic AMP [periplasm]
   Genes: ECSF_0244 or ECSF_0850 or ECSF_1329 or ECSF_2097

4. 23cCMP transport via diffusion (extracellular to periplasm)
   2',3'-Cyclic CMP [extracellular space] ⇌ 2',3'-Cyclic CMP [periplasm]
   Genes: ECSF_0244 or ECSF_0850 or ECSF_1329 or ECSF_2097

5. 23cGMP transport via diffusion (extracellular to periplasm)
   2',3'-Cyclic GMP [extracellular space] ⇌ 2',3'-Cyclic GMP [periplasm]
   Genes: ECSF_0244 or ECSF_0850 or ECSF_1329 or ECSF_2097

6. 23cUMP transport via diffusion (extracellular to periplasm)
   2',3'-Cyclic UMP [extracellular space] ⇌ 2',3'-Cyclic UMP [periplasm]
   Genes: ECSF_0244 or ECSF_0850 or ECSF_1329 or ECSF_2097

7. 2,3-diaminopropionate transport via diffusion
   2,3-diaminopropionate [extracellular space] ⇌ 2,3-diaminopropionate [periplasm]
   Genes: ECSF_0244 or ECSF_0850 or ECSF_1329 or ECSF_2097

8. meso-2,6-Diaminoheptanedioate transport via diffusion (extracellular to periplasm)
   meso-2,6-Diaminoheptanedioate [extracellular space] ⇌ meso-2,6-Diaminoheptanedioate [periplasm]
   Genes: ECSF_0244 or ECSF_0850 or ECSF_1329 or ECSF_2097

9. dihydroxyphenylacetaldehyde transport via diffusion (extracellular to periplasm)
   3,4-Dihydroxyphenylacetaldehyde [extracellular space] ⇌ 3,4-Dihydroxyphenylacetaldehyde [periplasm]
   Genes: ECSF_0244 or ECSF_0850 or ECSF_1329 or ECSF_2097

10. 3AMP transport via diffusion (extracellular to periplasm)
   3'-AMP [extracellular space] ⇌ 3'-AMP [periplasm]
   Genes: ECSF_0244 or ECSF_0850 or ECSF_1329 or ECSF_2097

11. 3CMP transport via diffusion (extracellular to periplasm)
   3'-cmp [extracellular space] ⇌ 3'-cmp [periplasm]
   Genes: ECSF_0244 or ECSF_0850 or ECSF_1329 or ECSF_2097

12. 3GMP transport via diffusion (extracellular to periplasm)
   3'-GMP [extracellular space] ⇌ 3'-GMP [periplasm]
   Genes: ECSF_0850 or ECSF_1329 or ECSF_2097 or ECSF_0244

13. 3-hydroxypropionate transport via diffusion (extracellular to periplasm)
   3-Hydroxypropanoate [extracellular space] ⇌ 3-Hydroxypropanoate [periplasm]
   Genes: ECSF_1329 or ECSF_0850 or ECSF_2097 or ECSF_0244

14. LalaDgluMdap (tripeptide) transport via diffusion (extracellular to periplasm)
   L-alanine-D-glutamate-meso-2,6-diaminoheptanedioate [extracellular space] ⇌ L-alanine-D-glutamate-meso-2,6-diaminoheptanedioate [periplasm]
   Genes: ECSF_0244 or ECSF_0850 or ECSF_1329 or ECSF_2097

15. 3UMP transport via diffusion (extracellular to periplasm)
   3'-UMP [extracellular space] ⇌ 3'-UMP [periplasm]
   Genes: ECSF_0244 or ECSF_0850 or ECSF_1329 or ECSF_2097

16. 4-hydroxyphenylacetaldehyde transport via diffusion (extracellular to periplasm)
   4-Hydroxyphenylacetaldehyde [extracellular space] ⇌ 4-Hydroxyphenylacetaldehyde [periplasm]
   Genes: ECSF_0244 or ECSF_0850 or ECSF_1329 or ECSF_2097

17. LalaDgluMdapDala (pentapeptide) transport via diffusion (extracellular to periplasm)
   L-alanine-D-glutamate-meso-2,6-diaminoheptanedioate-D-alanine [extracellular space] ⇌ L-alanine-D-glutamate-meso-2,6-diaminoheptanedioate-D-alanine [periplasm]
   Genes: ECSF_0244 or ECSF_0850 or ECSF_1329 or ECSF_2097

18. 5-Dehydro-D-gluconate transport via diffusion (extracellular to periplasm)
   5-Dehydro-D-gluconate [extracellular space] ⇌ 5-Dehydro-D-gluconate [periplasm]
   Genes: ECSF_0244 or ECSF_0850 or ECSF_2097 or ECSF_1329

19. 5-Methylthio-D-ribose transport via proton diffusion (extracellular to periplasm)
   5-Methylthio-D-ribose [extracellular space] ⇌ 5-Methylthio-D-ribose [periplasm]
   Genes: ECSF_1329 or ECSF_0850 or ECSF_2097 or ECSF_0244

20. 4-aminobutyrate transport via diffusion (extracellular to periplasm)
   4-Aminobutanoate [extracellular space] ⇌ 4-Aminobutanoate [periplasm]
   Genes: ECSF_0244 or ECSF_0850 or ECSF_1329 or ECSF_2097

21. acetoacetate transport via diffusion (extracellular to periplasm)
   Acetoacetate [extracellular space] ⇌ Acetoacetate [periplasm]
   Genes: ECSF_0244 or ECSF_0850 or ECSF_1329 or ECSF_2097

22. acetaldehyde transport via diffusion (extracellular to periplasm)
   Acetaldehyde [extracellular space] ⇌ Acetaldehyde [periplasm]
   Genes: ECSF_0244 or ECSF_0850 or ECSF_1329 or ECSF_2097

23. N-acetyl-D-galactosamine 1-phosphate transport via diffusion (extracellular to periplasm)
   N-Acetyl-D-galactosamine 1-phosphate [extracellular space] ⇌ N-Acetyl-D-galactosamine 1-phosphate [periplasm]
   Genes: ECSF_0244 or ECSF_0850 or ECSF_1329 or ECSF_2097

24. N-acetyl-D-galactosamine transport via diffusion (extracellular to periplasm)
   N-Acetyl-D-galactosamine [extracellular space] ⇌ N-Acetyl-D-galactosamine [periplasm]
   Genes: ECSF_0244 or ECSF_0850 or ECSF_1329 or ECSF_2097

25. N-acetyl-D-glucosamine 1-phosphate transport via diffusion (extracellular to periplasm)
   N-Acetyl-D-glucosamine 1-phosphate [extracellular space] ⇌ N-Acetyl-D-glucosamine 1-phosphate [periplasm]
   Genes: ECSF_0244 or ECSF_0850 or ECSF_1329 or ECSF_2097

26. N-Acetyl-D-glucosamine transport via diffusion (extracellular to periplasm)
   N-Acetyl-D-glucosamine [extracellular space] ⇌ N-Acetyl-D-glucosamine [periplasm]
   Genes: ECSF_0244 or ECSF_0850 or ECSF_1329 or ECSF_2097

27. N-acetyl-D-mannosamine transport via diffusion (extracellular to periplasm)
   N-Acetyl-D-mannosamine [extracellular space] ⇌ N-Acetyl-D-mannosamine [periplasm]
   Genes: ECSF_0244 or ECSF_0850 or ECSF_1329 or ECSF_2097

28. N-acetylmuramate transport via diffusion (extracellular to periplasm)
   N-Acetylmuramate [extracellular space] → N-Acetylmuramate [periplasm]
   Genes: ECSF_0244 or ECSF_0850 or ECSF_1329 or ECSF_2097

29. O-Acetyl-L-serine transport via diffusion (extracellular to periplasm)
   O-Acetyl-L-serine [extracellular space] ⇌ O-Acetyl-L-serine [periplasm]
   Genes: ECSF_1329 or ECSF_2097 or ECSF_0244 or ECSF_0850

30. Acetate transport via diffusion (extracellular to periplasm)
   Acetate [extracellular space] ⇌ Acetate [periplasm]
   Genes: ECSF_0244 or ECSF_0850 or ECSF_1329 or ECSF_2097

31. adenine transport via diffusion (extracellular to periplasm)
   Adenine [extracellular space] ⇌ Adenine [periplasm]
   Genes: ECSF_0244 or ECSF_0850 or ECSF_1329 or ECSF_2097

32. agmatine transport via diffusion (extracellular to periplasm)
   Agmatine [extracellular space] ⇌ Agmatine [periplasm]
   Genes: ECSF_0244 or ECSF_0850 or ECSF_1329 or ECSF_2097

33. alpha-ketoglutarate transport via diffusion (extracellular to periplasm)
   2-Oxoglutarate [extracellular space] ⇌ 2-Oxoglutarate [periplasm]
   Genes: ECSF_0244 or ECSF_0850 or ECSF_1329 or ECSF_2097

34. D-alanyl-D-alanine (DalaDala) transport via diffusion (extracellular to periplasm)
   D-Alanyl-D-alanine [extracellular space] ⇌ D-Alanyl-D-alanine [periplasm]
   Genes: ECSF_0244 or ECSF_0850 or ECSF_1329 or ECSF_2097

35. L-alanine transport via diffusion (extracellular to periplasm)
   L-Alanine [extracellular space] ⇌ L-Alanine [periplasm]
   Genes: ECSF_0244 or ECSF_0850 or ECSF_1329 or ECSF_2097

36. allantoin transport via diffusion (extracellular to periplasm)
   Allantoin [extracellular space] ⇌ Allantoin [periplasm]
   Genes: ECSF_0244 or ECSF_0850 or ECSF_1329 or ECSF_2097

37. Allose transport via diffusion (extracellular to periplasm)
   D-Allose [extracellular space] ⇌ D-Allose [periplasm]
   Genes: ECSF_0244 or ECSF_0850 or ECSF_1329 or ECSF_2097

38. AMP transport via diffusion (extracellular to periplasm)
   AMP [extracellular space] ⇌ AMP [periplasm]
   Genes: ECSF_2097 or ECSF_0850 or ECSF_1329 or ECSF_0244

39. GlcNAc-anhMurNAc transport via diffusion (extracellular to periplasm)
   N-Acetyl-D-glucosamine(anhydrous)N-Acetylmuramic acid [extracellular space] ⇌ N-Acetyl-D-glucosamine(anhydrous)N-Acetylmuramic acid [periplasm]
   Genes: ECSF_0244 or ECSF_0850 or ECSF_1329 or ECSF_2097

40. arbutin transport via diffusion (extracellular to periplasm)
   Arbutin [extracellular space] → Arbutin [periplasm]
   Genes: ECSF_2097 or ECSF_1329 or ECSF_0244 or ECSF_0850

41. L-arabinose transport via diffusion (extracellular to periplasm)
   L-Arabinose [extracellular space] ⇌ L-Arabinose [periplasm]
   Genes: ECSF_0244 or ECSF_0850 or ECSF_1329 or ECSF_2097

42. L-arginine transport via diffusion (extracellular to periplasm)
   L-Arginine [extracellular space] ⇌ L-Arginine [periplasm]
   Genes: ECSF_0244 or ECSF_0850 or ECSF_1329 or ECSF_2097

43. L-ascorbate transport via diffusion (extracellular to periplasm)
   L-Ascorbate [extracellular space] ⇌ L-Ascorbate [periplasm]
   Genes: ECSF_0244 or ECSF_0850 or ECSF_1329 or ECSF_2097

44. L-asparagine transport via diffusion (extracellular to periplasm)
   L-Asparagine [extracellular space] ⇌ L-Asparagine [periplasm]
   Genes: ECSF_0244 or ECSF_0850 or ECSF_1329 or ECSF_2097

45. arsenite transport via diffusion (extracellular to periplasm)
   arsenite [extracellular space] ⇌ arsenite [periplasm]
   Genes: ECSF_0244 or ECSF_0850 or ECSF_1329 or ECSF_2097

46. L-aspartate transport via diffusion (extracellular to periplasm)
   L-Aspartate [extracellular space] ⇌ L-Aspartate [periplasm]
   Genes: ECSF_0244 or ECSF_0850 or ECSF_1329 or ECSF_2097

47. beta-alanine transport via diffusion (extracellular to periplasm)
   beta-Alanine [extracellular space] ⇌ beta-Alanine [periplasm]
   Genes: ECSF_0244 or ECSF_0850 or ECSF_1329 or ECSF_2097

48. Biotin transport via diffusion (extracellular to periplasm)
   Biotin [extracellular space] ⇌ Biotin [periplasm]
   Genes: ECSF_2097 or ECSF_1329 or ECSF_0244 or ECSF_0850

49. butanesulfonate transport via diffusion (extracellular to periplasm)
   butanesulfonate [extracellular space] ⇌ butanesulfonate [periplasm]
   Genes: ECSF_0244 or ECSF_0850 or ECSF_1329 or ECSF_2097

50. Butyrate transport via diffusion (extracellular to periplasm)
   Butyrate (n-C4:0) [extracellular space] ⇌ Butyrate (n-C4:0) [periplasm]
   Genes: ECSF_0244 or ECSF_0850 or ECSF_1329 or ECSF_2097

51. calcium (Ca+2) transport via diffusion (extracellular to periplasm), EC 3.6.3.8
   Calcium [extracellular space] ⇌ Calcium [periplasm]
   Genes: ECSF_0244 or ECSF_0850 or ECSF_1329 or ECSF_2097

52. cadmium (Cd+2) transport via diffusion (extracellular to periplasm)
   Cadmium [extracellular space] ⇌ Cadmium [periplasm]
   Genes: ECSF_0244 or ECSF_0850 or ECSF_1329 or ECSF_2097

53. L-Cysteinylglycine transport via diffusion (extracellular to periplasm)
   Cys-Gly [extracellular space] ⇌ Cys-Gly [periplasm]
   Genes: ECSF_0244 or ECSF_0850 or ECSF_1329 or ECSF_2097

54. choline transport via diffusion (extracellular to periplasm)
   Choline [extracellular space] ⇌ Choline [periplasm]
   Genes: ECSF_0244 or ECSF_0850 or ECSF_1329 or ECSF_2097

55. chitobiose transport via diffusion (extracellular to periplasm)
   N,N'-diacetylchitobiose [extracellular space] ⇌ N,N'-diacetylchitobiose [periplasm]
   Genes: ECSF_2097 or ECSF_0850 or ECSF_1329 or ECSF_0244

56. citrate transport via diffusion (extracellular to periplasm)
   Citrate [extracellular space] ⇌ Citrate [periplasm]
   Genes: ECSF_0244 or ECSF_0850 or ECSF_1329 or ECSF_2097

57. chloride (Cl-1) transport via diffusion (extracellular to periplasm)
   Chloride [extracellular space] ⇌ Chloride [periplasm]
   Genes: ECSF_0244 or ECSF_0850 or ECSF_1329 or ECSF_2097

58. CMP transport via diffusion (extracellular to periplasm)
   CMP [extracellular space] ⇌ CMP [periplasm]
   Genes: ECSF_0244 or ECSF_0850 or ECSF_1329 or ECSF_2097

59. Chloramphenicol transport via diffusion (extracellular to periplasm)
   Chloramphenicol [extracellular space] ⇌ Chloramphenicol [periplasm]
   Genes: ECSF_1329 or ECSF_2097 or ECSF_0850 or ECSF_0244

60. CO2 transport via diffusion (extracellular to periplasm)
   CO2 [extracellular space] ⇌ CO2 [periplasm]
   Genes: ECSF_0244 or ECSF_0850 or ECSF_1329 or ECSF_2097

61. cobalt (Co+2) transport via diffusion (extracellular to periplasm)
   Co2+ [extracellular space] ⇌ Co2+ [periplasm]
   Genes: ECSF_0244 or ECSF_0850 or ECSF_1329 or ECSF_2097

62. D-carnitine transport via diffusion (extracellular to periplasm)
   D-Carnitine [extracellular space] ⇌ D-Carnitine [periplasm]
   Genes: ECSF_1329 or ECSF_2097 or ECSF_0850 or ECSF_0244

63. L-carnitine transport via diffusion (extracellular to periplasm)
   L-Carnitine [extracellular space] ⇌ L-Carnitine [periplasm]
   Genes: ECSF_0244 or ECSF_0850 or ECSF_1329 or ECSF_2097

64. cytosine transport via diffusion (extracellular to periplasm)
   Cytosine [extracellular space] ⇌ Cytosine [periplasm]
   Genes: ECSF_0244 or ECSF_0850 or ECSF_1329 or ECSF_2097

65. copper (Cu+2) transport via diffusion (extracellular to periplasm)
   Cu2+ [extracellular space] ⇌ Cu2+ [periplasm]
   Genes: ECSF_2097 or ECSF_0244 or ECSF_0850 or ECSF_1329

66. copper (Cu+1) transport via diffusion (extracellular to periplasm)
   Cu+ [extracellular space] ⇌ Cu+ [periplasm]
   Genes: ECSF_0244 or ECSF_0850 or ECSF_1329 or ECSF_2097

67. Cyanide transport via diffusion (extracellular to periplasm)
   Hydrogen cyanide [extracellular space] ⇌ Hydrogen cyanide [periplasm]
   Genes: ECSF_0244 or ECSF_0850 or ECSF_1329 or ECSF_2097

68. Cyanate transport via diffusion (extracellular to periplasm)
   Cyanate [extracellular space] ⇌ Cyanate [periplasm]
   Genes: ECSF_0244 or ECSF_0850 or ECSF_1329 or ECSF_2097

69. D-cysteine transport via diffusion (extracellular to periplasm)
   D-Cysteine [extracellular space] ⇌ D-Cysteine [periplasm]
   Genes: ECSF_0244 or ECSF_0850 or ECSF_1329 or ECSF_2097

70. L-cysteine transport via diffusion (extracellular to periplasm)
   L-Cysteine [extracellular space] ⇌ L-Cysteine [periplasm]
   Genes: ECSF_0244 or ECSF_0850 or ECSF_1329 or ECSF_2097

71. cytidine transport via diffusion (extracellular to periplasm)
   Cytidine [extracellular space] ⇌ Cytidine [periplasm]
   Genes: ECSF_0244 or ECSF_0850 or ECSF_1329 or ECSF_2097

72. D-lactate transport via diffusion (extracellular to periplasm)
   D-Lactate [extracellular space] ⇌ D-Lactate [periplasm]
   Genes: ECSF_0244 or ECSF_0850 or ECSF_1329 or ECSF_2097

73. D-Alanine transport via diffusion (extracellular to periplasm)
   D-Alanine [extracellular space] ⇌ D-Alanine [periplasm]
   Genes: ECSF_0244 or ECSF_0850 or ECSF_1329 or ECSF_2097

74. dAMP transport via diffusion (extracellular to periplasm)
   dAMP [extracellular space] ⇌ dAMP [periplasm]
   Genes: ECSF_0244 or ECSF_0850 or ECSF_1329 or ECSF_2097

75. 1,5-Diaminopentane transport via diffusion (extracellular to periplasm)
   1,5-Diaminopentane [extracellular space] ⇌ 1,5-Diaminopentane [periplasm]
   Genes: ECSF_0244 or ECSF_0850 or ECSF_1329 or ECSF_2097

76. Decanoate transport via diffusion (extracellular to periplasm)
   Decanoate (n-C10:0) [extracellular space] ⇌ Decanoate (n-C10:0) [periplasm]
   Genes: ECSF_0244 or ECSF_0850 or ECSF_1329 or ECSF_2097

77. dCMP transport via diffusion (extracellular to periplasm)
   dCMP [extracellular space] ⇌ dCMP [periplasm]
   Genes: ECSF_0244 or ECSF_0850 or ECSF_1329 or ECSF_2097

78. 2-dehydro-3-deoxy-D-gluconate transport via diffusion (extracellular to periplasm)
   2-Dehydro-3-deoxy-D-gluconate [extracellular space] ⇌ 2-Dehydro-3-deoxy-D-gluconate [periplasm]
   Genes: ECSF_0850 or ECSF_1329 or ECSF_2097 or ECSF_0244

79. dGMP transport via diffusion (extracellular to periplasm)
   dGMP [extracellular space] ⇌ dGMP [periplasm]
   Genes: ECSF_0244 or ECSF_0850 or ECSF_1329 or ECSF_2097

80. deoxyguanosine transport via diffusion (extracellular to periplasm)
   Deoxyguanosine [extracellular space] ⇌ Deoxyguanosine [periplasm]
   Genes: ECSF_0244 or ECSF_0850 or ECSF_1329 or ECSF_2097

81. Dihydroxyacetone transport via diffusion (extracellular to periplasm)
   Dihydroxyacetone [extracellular space] ⇌ Dihydroxyacetone [periplasm]
   Genes: ECSF_0244 or ECSF_0850 or ECSF_1329 or ECSF_2097

82. dIMP transport via diffusion (extracellular to periplasm)
   dIMP [extracellular space] ⇌ dIMP [periplasm]
   Genes: ECSF_0244 or ECSF_0850 or ECSF_1329 or ECSF_2097

83. deoxyinosine transport via diffusion (extracellular to periplasm)
   Deoxyinosine [extracellular space] ⇌ Deoxyinosine [periplasm]
   Genes: ECSF_0244 or ECSF_0850 or ECSF_1329 or ECSF_2097

84. Dimethyl sulfoxide transport via diffusion (extracellular to periplasm)
   Dimethyl sulfoxide [extracellular space] ⇌ Dimethyl sulfoxide [periplasm]
   Genes: ECSF_0244 or ECSF_0850 or ECSF_1329 or ECSF_2097

85. Dimethyl sulfide transport via diffusion (extracellular to periplasm)
   Dimethyl sulfide [extracellular space] ⇌ Dimethyl sulfide [periplasm]
   Genes: ECSF_0244 or ECSF_0850 or ECSF_1329 or ECSF_2097

86. dopamine transport via diffusion (extracellular to periplasm)
   Dopamine [extracellular space] ⇌ Dopamine [periplasm]
   Genes: ECSF_0244 or ECSF_0850 or ECSF_1329 or ECSF_2097

87. Doxorubicin transport via diffusion (extracellular to periplasm)
   doxorubicin [extracellular space] ⇌ doxorubicin [periplasm]
   Genes: ECSF_1329 or ECSF_2097 or ECSF_0850 or ECSF_0244

88. D-serine transport via diffusion (extracellular to periplasm)
   D-Serine [extracellular space] ⇌ D-Serine [periplasm]
   Genes: ECSF_0244 or ECSF_0850 or ECSF_1329 or ECSF_2097

89. dTMP transport via diffusion (extracellular to periplasm)
   dTMP [extracellular space] ⇌ dTMP [periplasm]
   Genes: ECSF_0244 or ECSF_0850 or ECSF_1329 or ECSF_2097

90. dUMP transport via diffusion (extracellular to periplasm)
   dUMP [extracellular space] ⇌ dUMP [periplasm]
   Genes: ECSF_0244 or ECSF_0850 or ECSF_1329 or ECSF_2097

91. ethanolamine transport via diffusion (extracellular)
   Ethanolamine [extracellular space] ⇌ Ethanolamine [periplasm]
   Genes: ECSF_0244 or ECSF_0850 or ECSF_1329 or ECSF_2097

92. ethanesulfonate transport via diffusion (extracellular to periplasm)
   ethanesulfonate [extracellular space] ⇌ ethanesulfonate [periplasm]
   Genes: ECSF_0244 or ECSF_0850 or ECSF_1329 or ECSF_2097

93. ethanol transport via diffusion (extracellular to periplasm)
   Ethanol [extracellular space] ⇌ Ethanol [periplasm]
   Genes: ECSF_0244 or ECSF_0850 or ECSF_1329 or ECSF_2097

94. fructose 6-phosphate transport via diffusion (extracellular to periplasm)
   D-Fructose 6-phosphate [extracellular space] ⇌ D-Fructose 6-phosphate [periplasm]
   Genes: ECSF_0244 or ECSF_0850 or ECSF_1329 or ECSF_2097

95. formaldehyde transport via diffusion (extracellular to periplasm)
   Formaldehyde [extracellular space] ⇌ Formaldehyde [periplasm]
   Genes: ECSF_0244 or ECSF_0850 or ECSF_1329 or ECSF_2097

96. iron (II) transport via diffusion (extracellular to periplasm)
   Fe2+ [extracellular space] ⇌ Fe2+ [periplasm]
   Genes: ECSF_0244 or ECSF_0850 or ECSF_1329 or ECSF_2097

97. iron (III) transport via diffusion (extracellular to periplasm)
   Fe3+ [extracellular space] ⇌ Fe3+ [periplasm]
   Genes: ECSF_0244 or ECSF_0850 or ECSF_1329 or ECSF_2097

98. formate transport via diffusion (extracellular to periplasm)
   Formate [extracellular space] ⇌ Formate [periplasm]
   Genes: ECSF_0244 or ECSF_0850 or ECSF_1329 or ECSF_2097

99. fructoselysine transporter via diffusion (extracellular)
   fructoselysine [extracellular space] ⇌ fructoselysine [periplasm]
   Genes: ECSF_0244 or ECSF_0850 or ECSF_1329 or ECSF_2097

100. D-fructuronate transport via diffusion (extracellular)
   D-Fructuronate [extracellular space] ⇌ D-Fructuronate [periplasm]
   Genes: ECSF_0244 or ECSF_0850 or ECSF_1329 or ECSF_2097

101. D-fructose transport via diffusion (extracellular to periplasm)
   D-Fructose [extracellular space] ⇌ D-Fructose [periplasm]
   Genes: ECSF_0244 or ECSF_0850 or ECSF_1329 or ECSF_2097

102. L-fucose transport via diffusion (extracellular to periplasm)
   L-Fucose [extracellular space] ⇌ L-Fucose [periplasm]
   Genes: ECSF_0244 or ECSF_0850 or ECSF_1329 or ECSF_2097

103. Fumarate transport via diffusion (extracellular to periplasm)
   Fumarate [extracellular space] ⇌ Fumarate [periplasm]
   Genes: ECSF_0244 or ECSF_0850 or ECSF_1329 or ECSF_2097

104. Fusidic acid transport via diffusion (extracellular to periplasm)
   fusidic acid [extracellular space] ⇌ fusidic acid [periplasm]
   Genes: ECSF_1329 or ECSF_2097 or ECSF_0850 or ECSF_0244

105. D-glucose 1-phosphate transport via diffusion
   D-Glucose 1-phosphate [extracellular space] ⇌ D-Glucose 1-phosphate [periplasm]
   Genes: ECSF_0244 or ECSF_0850 or ECSF_1329 or ECSF_2097

106. glycero-3-phosphocholine transport via diffusion (extracellular to periplasm)
   sn-Glycero-3-phosphocholine [extracellular space] ⇌ sn-Glycero-3-phosphocholine [periplasm]
   Genes: ECSF_0244 or ECSF_0850 or ECSF_1329 or ECSF_2097

107. glycero-3-phosphoethanolamine transport via diffusion (extracellular to periplasm)
   sn-Glycero-3-phosphoethanolamine [extracellular space] ⇌ sn-Glycero-3-phosphoethanolamine [periplasm]
   Genes: ECSF_0850 or ECSF_1329 or ECSF_2097 or ECSF_0244

108. glycerophoglycerol transport via diffusion (extracellular to periplasm)
   Glycerophosphoglycerol [extracellular space] ⇌ Glycerophosphoglycerol [periplasm]
   Genes: ECSF_0244 or ECSF_0850 or ECSF_1329 or ECSF_2097

109. glycero-3-phospho-1-inositol transport via diffusion (extracellular to periplasm)
   sn-Glycero-3-phospho-1-inositol [extracellular space] ⇌ sn-Glycero-3-phospho-1-inositol [periplasm]
   Genes: ECSF_0244 or ECSF_0850 or ECSF_1329 or ECSF_2097

110. glycerophosphserine transport via diffusion (extracellular to periplasm)
   Glycerophosphoserine [extracellular space] ⇌ Glycerophosphoserine [periplasm]
   Genes: ECSF_0244 or ECSF_0850 or ECSF_1329 or ECSF_2097

111. glucose 6-phosphate transport via diffusion (extracellular to periplasm)
   D-Glucose 6-phosphate [extracellular space] ⇌ D-Glucose 6-phosphate [periplasm]
   Genes: ECSF_0244 or ECSF_0850 or ECSF_1329 or ECSF_2097

112. D-galactose 1-phosphate transport via diffusion (extracellular to periplasm)
   alpha-D-Galactose 1-phosphate [extracellular space] ⇌ alpha-D-Galactose 1-phosphate [periplasm]
   Genes: ECSF_0244 or ECSF_0850 or ECSF_1329 or ECSF_2097

113. beta D-galactose transport via diffusion (extracellular to periplasm)
   beta D-Galactose [extracellular space] ⇌ beta D-Galactose [periplasm]
   Genes: ECSF_0244 or ECSF_0850 or ECSF_1329 or ECSF_2097

114. L-galactonate transport via diffusion (extracellular to periplasm)
   L-Galactonate [extracellular space] ⇌ L-Galactonate [periplasm]
   Genes: ECSF_2097 or ECSF_1329 or ECSF_0850 or ECSF_0244

115. D-galactonate transport via diffusion (extracellular to periplasm)
   D-Galactonate [extracellular space] ⇌ D-Galactonate [periplasm]
   Genes: ECSF_0244 or ECSF_0850 or ECSF_1329 or ECSF_2097

116. D-galactarte transport via diffusion (extracellular to periplasm)
   D-Galactarate [extracellular space] ⇌ D-Galactarate [periplasm]
   Genes: ECSF_0244 or ECSF_0850 or ECSF_1329 or ECSF_2097

117. Galactitol transport via diffusion (extracellular to periplasm)
   Galactitol [extracellular space] ⇌ Galactitol [periplasm]
   Genes: ECSF_0244 or ECSF_0850 or ECSF_1329 or ECSF_2097

118. D-galacturonate transport via diffusion (extracellular to periplasm)
   D-Galacturonate [extracellular space] ⇌ D-Galacturonate [periplasm]
   Genes: ECSF_0244 or ECSF_0850 or ECSF_1329 or ECSF_2097

119. D-galactose transport via diffusion (extracellular to periplasm)
   D-Galactose [extracellular space] ⇌ D-Galactose [periplasm]
   Genes: ECSF_0244 or ECSF_0850 or ECSF_1329 or ECSF_2097

120. D-glucosamine 6-phosphate transport via diffusion (extracellular to periplasm)
   D-Glucosamine 6-phosphate [extracellular space] ⇌ D-Glucosamine 6-phosphate [periplasm]
   Genes: ECSF_0244 or ECSF_0850 or ECSF_1329 or ECSF_2097

121. D-glucosamine transport via diffusion (extracellular to periplasm)
   D-Glucosamine [extracellular space] ⇌ D-Glucosamine [periplasm]
   Genes: ECSF_0244 or ECSF_0850 or ECSF_1329 or ECSF_2097

122. gamma-butyrobetaine transport via diffusion (extracellular to periplasm)
   gamma-butyrobetaine [extracellular space] ⇌ gamma-butyrobetaine [periplasm]
   Genes: ECSF_0244 or ECSF_0850 or ECSF_1329 or ECSF_2097

123. GDP transport via diffusion (extracellular to periplasm)
   GDP [extracellular space] ⇌ GDP [periplasm]
   Genes: ECSF_1329 or ECSF_2097 or ECSF_0850 or ECSF_0244

124. D-gluconate transport via diffusion (extracellular to periplasm)
   D-Gluconate [extracellular space] ⇌ D-Gluconate [periplasm]
   Genes: ECSF_0244 or ECSF_0850 or ECSF_1329 or ECSF_2097

125. D-glucarate transport via diffusion (extracellular to periplasm)
   D-Glucarate [extracellular space] ⇌ D-Glucarate [periplasm]
   Genes: ECSF_0244 or ECSF_0850 or ECSF_1329 or ECSF_2097

126. D-glucuronate 1-phosphate transport via diffusion (extracellular to periplasm)
   D-Glucuronate 1-phosphate [extracellular space] ⇌ D-Glucuronate 1-phosphate [periplasm]
   Genes: ECSF_0244 or ECSF_0850 or ECSF_1329 or ECSF_2097

127. D-glucuronat transport via diffusion (extracellular to periplasm)
   D-Glucuronate [extracellular space] ⇌ D-Glucuronate [periplasm]
   Genes: ECSF_0244 or ECSF_0850 or ECSF_1329 or ECSF_2097

128. glucose transport via diffusion (extracellular to periplasm)
   D-Glucose [extracellular space] ⇌ D-Glucose [periplasm]
   Genes: ECSF_0244 or ECSF_0850 or ECSF_1329 or ECSF_2097

129. L-glutamine transport via diffusion (extracellular to periplasm)
   L-Glutamine [extracellular space] ⇌ L-Glutamine [periplasm]
   Genes: ECSF_0244 or ECSF_0850 or ECSF_1329 or ECSF_2097

130. L-glutamate transport via diffusion (extracellular to periplasm)
   L-Glutamate [extracellular space] ⇌ L-Glutamate [periplasm]
   Genes: ECSF_0244 or ECSF_0850 or ECSF_1329 or ECSF_2097

131. Glyceraldehyde transport via diffusion (extracellular to periplasm)
   D-Glyceraldehyde [extracellular space] ⇌ D-Glyceraldehyde [periplasm]
   Genes: ECSF_0244 or ECSF_0850 or ECSF_1329 or ECSF_2097

132. Glycine betaine transport via diffusion (extracellular to periplasm)
   Glycine betaine [extracellular space] ⇌ Glycine betaine [periplasm]
   Genes: ECSF_0244 or ECSF_0850 or ECSF_1329 or ECSF_2097

133. Glycerol-2-phosphate transport via diffusion (extracellular to periplasm)
   Glycerol 2-phosphate [extracellular space] ⇌ Glycerol 2-phosphate [periplasm]
   Genes: ECSF_2097 or ECSF_0244 or ECSF_0850 or ECSF_1329

Subsystem: Transport, Outer Membrane Porin